RA11 (SystemsBioinformatics/pub-data), a genome-scale metabolic model of Pseudomonas putida KT2440: subsystems with one or two reactions (part 5 of 7)

sulfate reduction I (assimilatory)
1. assimilatory sulfite reductase (NADPH) (SULFITE-REDUCT-RXN), EC 1.8.1.2
   3 NADPH + 5 H+ + sulfite => hydrogen sulfide + 3 NADP+ + 3 H2O  (system)
   Genes: PP_0860

styrene degradation
1. phenylacetaldehyde dehydrogenase (PHENDEHYD-RXN), EC 1.2.1.39
   NAD+ + phenylacetaldehyde + H2O <=> NADH + phenylacetate + 2 H+  (system)
   Genes: PP_3463 or PP_5120

phenylethylamine degradation II
1. phenylethylamine dehydrogenase;2-phnylethylamine dehydrogenase (RXN-11510)
   an oxidized electron carrier + 2-phenylethylamine + H2O => ammonium + A(H2) + phenylacetaldehyde  (system)
   Genes: PP_3459 or PP_3460 or PP_5602
2. phenylacetaldehyde dehydrogenase (PHENDEHYD-RXN), EC 1.2.1.39
   NAD+ + phenylacetaldehyde + H2O <=> NADH + phenylacetate + 2 H+  (system)
   Genes: PP_3463 or PP_5120

L-phenylalanine degradation IV (mammalian, via side chain)
1. phenylacetaldehyde dehydrogenase (PHENDEHYD-RXN), EC 1.2.1.39
   NAD+ + phenylacetaldehyde + H2O <=> NADH + phenylacetate + 2 H+  (system)
   Genes: PP_3463 or PP_5120
2. phenylacetyl-CoA ligase;phenylacetate-CoA ligase (RXN-10819), EC 6.2.1.30
   ATP + CoA + phenylacetate => AMP + phenylacetyl-CoA + diphosphate  (system)
   Genes: PP_3279

phenylethylamine degradation I
1. phenylacetaldehyde dehydrogenase (PHENDEHYD-RXN), EC 1.2.1.39
   NAD+ + phenylacetaldehyde + H2O <=> NADH + phenylacetate + 2 H+  (system)
   Genes: PP_3463 or PP_5120

D-cycloserine biosynthesis
1. L-arginine Nomega-oxidase (RXN-12537)
   2-oxoglutarate + L-arginine + oxygen => CO2 + Nomega-hydroxy-L-arginine + succinate  (system)
   Genes: PP_2389
2. serine acetyltransferase;serine O-acetyltransferase (SERINE-O-ACETTRAN-RXN), EC 2.3.1.30
   acetyl-CoA + L-serine => O-acetyl-L-serine + CoA  (system)
   Genes: PP_0228 or PP_0840

mycolate biosynthesis
1. cis,cis-delta17,29-C48:2-[acyl-carrier protein]:malonyl-[acyl-carrier protein] malonyltransferase;beta ketoacyl-acyl carrier protein synthase II (RXN1G-883)
   Malonyl-acyl-carrierprotein- + H+ + a cis,cis-delta17,29-C48:2-[acp] => Acyl carrier protein + CO2 + a cis,cis-delta19,31-3-oxo-C50:2-[acp]  (system)
   Genes: PP_2432
2. beta ketoacyl-acyl carrier protein synthase II;cis,cis-delta15,33-C52:2-[acyl-carrier protein]:malonyl-[acyl-carrier protein] malonyltransferase (RXN1G-94)
   Malonyl-acyl-carrierprotein- + H+ + a cis,cis-delta15,33-C52:2-[acp] => Acyl carrier protein + CO2 + a cis,cis-delta17,35-3-oxo-C54:2-[acp]  (system)
   Genes: PP_4274

triclosan resistance
1. enoyl-[acyl-carrier-protein] reductase (NADH) (RXN-17126)
   NAD+ + Saturated-Fatty-Acyl-ACPs <=> NADH + H+ + trans-2,3-Dehydroacyl-[acyl-carrier protein]  (system)
   Genes: PP_4635

salinosporamide A biosynthesis
1. 4-chloro-3-hydroxybutyryl-CoA dehydratase (RXN-11719)
   4-chloro-3-hydroxybutyryl-CoA => 4-chloro-crotonyl-CoA + H2O  (system)
   Genes: PP_4817
   Evidence: PMID 19590008
2. chorismate mutase (CHORISMATEMUT-RXN), EC 5.4.99.5
   chorismate <=> prephenate  (system)
   Genes: PP_1769

lipoate biosynthesis and incorporation III (Bacillus)
1. lipoyl synthase (RXN0-949), EC 2.8.1.8
   Octanoylated-domains + 2 Reduced-2Fe-2S-Ferredoxins + 2 S-adenosyl-L-methionine + 2 S-sulfanyl-[sulfur acceptor] => 2 5'-deoxyadenosine + Lipoyl-Protein-N6-lipoyllysine + 2 L-methionine + 2 Oxidized-2Fe-2S-Ferredoxins + 2 Unsulfurated-Sulfur-Acceptors  (system)
   Genes: PP_4800

lipoate biosynthesis and incorporation II
1. lipoyl synthase (RXN0-949), EC 2.8.1.8
   Octanoylated-domains + 2 Reduced-2Fe-2S-Ferredoxins + 2 S-adenosyl-L-methionine + 2 S-sulfanyl-[sulfur acceptor] => 2 5'-deoxyadenosine + Lipoyl-Protein-N6-lipoyllysine + 2 L-methionine + 2 Oxidized-2Fe-2S-Ferredoxins + 2 Unsulfurated-Sulfur-Acceptors  (system)
   Genes: PP_4800

L-lysine biosynthesis IV
1. alpha-aminoadipate aminotransferase;L-2-aminoadipate aminotransferase;2-aminoadipate-2-oxoglutarate aminotransferase (2-AMINOADIPATE-AMINOTRANSFERASE-RXN), EC 2.6.1.39
   2-oxoglutarate + L-2-aminoadipate <=> 2-oxoadipate + L-glutamate  (system)
   Genes: PP_1109 or PP_2542 or PP_2642 or PP_2948 or PP_3544 or PP_3750 or PP_4197 or PP_5275 or PP_5342

ethylene glycol biosynthesis (engineered)
1. glycolaldehyde reductase (RXN-14023), EC 1.1.1.2
   glycolaldehyde + NADPH + H+ => ethylene glycol + NADP+  (system)
   Genes: PP_2492

trehalose biosynthesis IV
1. trehalose synthase (5.4.99.16-RXN), EC 5.4.99.16
   Maltose <=> alpha,alpha-trehalose  (system)
   Genes: PP_2918 or PP_4059

6-hydroxymethyl-dihydropterin diphosphate biosynthesis V (Pyrococcus)
1. 6-hydroxymethyl-7,8-dihydropterin pyrophosphokinase;ATP:2-amino-4-hydroxy-6-hydroxymethyl-7,8-dihydropteridine 6-diphosphotransferase;2-amino-4-hydroxy-6-hydroxymethyldihydropteridine pyrophosphokinase;2-amino-4-hydroxy-6-hydroxymethyldihydropteridine diphosphokinase (H2PTERIDINEPYROPHOSPHOKIN-RXN), EC 2.7.6.3
   6-(hydroxymethyl)-7,8-dihydropterin + ATP => AMP + (7,8-dihydropterin-6-yl)methyl diphosphate + H+  (system)
   Genes: PP_4698

6-hydroxymethyl-dihydropterin diphosphate biosynthesis II (Methanocaldococcus)
1. dihydroneopterin aldolase;7,8-dihydroneopterin aldolase (H2NEOPTERINALDOL-RXN), EC 4.1.2.25
   7,8-dihydroneopterin => 6-(hydroxymethyl)-7,8-dihydropterin + glycolaldehyde  (system)
   Genes: PP_0392
2. 6-hydroxymethyl-7,8-dihydropterin pyrophosphokinase;ATP:2-amino-4-hydroxy-6-hydroxymethyl-7,8-dihydropteridine 6-diphosphotransferase;2-amino-4-hydroxy-6-hydroxymethyldihydropteridine pyrophosphokinase;2-amino-4-hydroxy-6-hydroxymethyldihydropteridine diphosphokinase (H2PTERIDINEPYROPHOSPHOKIN-RXN), EC 2.7.6.3
   6-(hydroxymethyl)-7,8-dihydropterin + ATP => AMP + (7,8-dihydropterin-6-yl)methyl diphosphate + H+  (system)
   Genes: PP_4698

acetoin degradation
1. acetoin dehydrogenase (RXN-9718), EC 2.3.1.190
   ACTN + CoA + NAD+ => acetaldehyde + acetyl-CoA + NADH + H+  (system)
   Genes: PP_0555

sulfate reduction V (dissimilatory, to thiosulfate)
1. sulfate adenylyltransferase;ATP sulfurylase (SULFATE-ADENYLYLTRANS-RXN), EC 2.7.7.4
   ATP + H+ + sulfate <=> adenosine 5'-phosphosulfate + diphosphate  (system)
   Genes: PP_1303 or PP_1304
2. adenylylsulfate reductase;APS reductase (ADENYLYLSULFATE-REDUCTASE-RXN), EC 1.8.99.2
   AMP + an oxidized electron carrier + 2 H+ + sulfite <=> adenosine 5'-phosphosulfate + A(H2)  (system)
   Genes: PP_0205

sulfate reduction IV (dissimilatory, to hydrogen sufide))
1. sulfate adenylyltransferase;ATP sulfurylase (SULFATE-ADENYLYLTRANS-RXN), EC 2.7.7.4
   ATP + H+ + sulfate <=> adenosine 5'-phosphosulfate + diphosphate  (system)
   Genes: PP_1303 or PP_1304
2. adenylylsulfate reductase;APS reductase (ADENYLYLSULFATE-REDUCTASE-RXN), EC 1.8.99.2
   AMP + an oxidized electron carrier + 2 H+ + sulfite <=> adenosine 5'-phosphosulfate + A(H2)  (system)
   Genes: PP_0205

sulfate activation for sulfonation
1. sulfate adenylyltransferase;ATP sulfurylase (SULFATE-ADENYLYLTRANS-RXN), EC 2.7.7.4
   ATP + H+ + sulfate <=> adenosine 5'-phosphosulfate + diphosphate  (system)
   Genes: PP_1303 or PP_1304

sulfite oxidation III
1. sulfate adenylyltransferase;ATP sulfurylase (SULFATE-ADENYLYLTRANS-RXN), EC 2.7.7.4
   ATP + H+ + sulfate <=> adenosine 5'-phosphosulfate + diphosphate  (system)
   Genes: PP_1303 or PP_1304
2. adenylylsulfate reductase;APS reductase (ADENYLYLSULFATE-REDUCTASE-RXN), EC 1.8.99.2
   AMP + an oxidized electron carrier + 2 H+ + sulfite <=> adenosine 5'-phosphosulfate + A(H2)  (system)
   Genes: PP_0205

8-amino-7-oxononanoate biosynthesis II
1. 8-amino-7-oxononanoate synthase (RXN-11484), EC 2.3.1.47
   L-alanine + H+ + 7-Hydroxy-7-oxoheptanoyl-[acyl-carrier protein] => 8-amino-7-oxononanoate + Acyl carrier protein + CO2  (system)
   Genes: PP_0363

flavonoid biosynthesis
1. 4-coumarate coenzyme A ligase;4-coumarate:CoA ligase;4-coumaroyl-CoA synthetase;4-coumarate-CoA ligase;4-coumarate--CoA ligase (4-COUMARATE--COA-LIGASE-RXN), EC 6.2.1.12
   ATP + CoA + 4-coumarate => AMP + 4-coumaroyl-CoA + diphosphate  (system)
   Genes: PP_2795 or PP_3356 or PP_3553

6-gingerol analog biosynthesis (engineered)
1. 4-coumarate coenzyme A ligase;4-coumarate:CoA ligase;4-coumaroyl-CoA synthetase;4-coumarate-CoA ligase;4-coumarate--CoA ligase (4-COUMARATE--COA-LIGASE-RXN), EC 6.2.1.12
   ATP + CoA + 4-coumarate => AMP + 4-coumaroyl-CoA + diphosphate  (system)
   Genes: PP_2795 or PP_3356 or PP_3553

phenylpropanoid biosynthesis
1. 4-coumarate coenzyme A ligase;4-coumarate:CoA ligase;4-coumaroyl-CoA synthetase;4-coumarate-CoA ligase;4-coumarate--CoA ligase (4-COUMARATE--COA-LIGASE-RXN), EC 6.2.1.12
   ATP + CoA + 4-coumarate => AMP + 4-coumaroyl-CoA + diphosphate  (system)
   Genes: PP_2795 or PP_3356 or PP_3553

coumarins biosynthesis (engineered)
1. 4-coumarate coenzyme A ligase;4-coumarate:CoA ligase;4-coumaroyl-CoA synthetase;4-coumarate-CoA ligase;4-coumarate--CoA ligase (4-COUMARATE--COA-LIGASE-RXN), EC 6.2.1.12
   ATP + CoA + 4-coumarate => AMP + 4-coumaroyl-CoA + diphosphate  (system)
   Genes: PP_2795 or PP_3356 or PP_3553

naringenin biosynthesis (engineered)
1. 4-coumarate coenzyme A ligase;4-coumarate:CoA ligase;4-coumaroyl-CoA synthetase;4-coumarate-CoA ligase;4-coumarate--CoA ligase (4-COUMARATE--COA-LIGASE-RXN), EC 6.2.1.12
   ATP + CoA + 4-coumarate => AMP + 4-coumaroyl-CoA + diphosphate  (system)
   Genes: PP_2795 or PP_3356 or PP_3553

4-coumarate degradation (anaerobic)
1. 4-coumarate coenzyme A ligase;4-coumarate:CoA ligase;4-coumaroyl-CoA synthetase;4-coumarate-CoA ligase;4-coumarate--CoA ligase (4-COUMARATE--COA-LIGASE-RXN), EC 6.2.1.12
   ATP + CoA + 4-coumarate => AMP + 4-coumaroyl-CoA + diphosphate  (system)
   Genes: PP_2795 or PP_3356 or PP_3553

umbelliferone biosynthesis
1. 4-coumarate coenzyme A ligase;4-coumarate:CoA ligase;4-coumaroyl-CoA synthetase;4-coumarate-CoA ligase;4-coumarate--CoA ligase (4-COUMARATE--COA-LIGASE-RXN), EC 6.2.1.12
   ATP + CoA + 4-coumarate => AMP + 4-coumaroyl-CoA + diphosphate  (system)
   Genes: PP_2795 or PP_3356 or PP_3553

4-hydroxybenzoate biosynthesis V
1. 4-coumarate coenzyme A ligase;4-coumarate:CoA ligase;4-coumaroyl-CoA synthetase;4-coumarate-CoA ligase;4-coumarate--CoA ligase (4-COUMARATE--COA-LIGASE-RXN), EC 6.2.1.12
   ATP + CoA + 4-coumarate => AMP + 4-coumaroyl-CoA + diphosphate  (system)
   Genes: PP_2795 or PP_3356 or PP_3553

phaselate biosynthesis
1. 4-coumarate coenzyme A ligase;4-coumarate:CoA ligase;4-coumaroyl-CoA synthetase;4-coumarate-CoA ligase;4-coumarate--CoA ligase (4-COUMARATE--COA-LIGASE-RXN), EC 6.2.1.12
   ATP + CoA + 4-coumarate => AMP + 4-coumaroyl-CoA + diphosphate  (system)
   Genes: PP_2795 or PP_3356 or PP_3553

xanthohumol biosynthesis
1. 4-coumarate coenzyme A ligase;4-coumarate:CoA ligase;4-coumaroyl-CoA synthetase;4-coumarate-CoA ligase;4-coumarate--CoA ligase (4-COUMARATE--COA-LIGASE-RXN), EC 6.2.1.12
   ATP + CoA + 4-coumarate => AMP + 4-coumaroyl-CoA + diphosphate  (system)
   Genes: PP_2795 or PP_3356 or PP_3553

uracil degradation I (reductive)
1. dihydropyrimidase;5,6-dihydrouracil dihydropyrimidinase;dihydrouracil hydrolase;dihydrouracil amidohydrolase (DIHYDROPYRIMIDINASE-RXN), EC 3.5.2.2
   5,6-dihydrouracil + H2O <=> 3-ureidopropanoate + H+  (system)
   Genes: PP_4036
2. dihydrouracil dehydrogenase;dihydropyrimidine dehydrogenase;dihydropyrimidine dehydrogenase (NADP+) (1.3.1.2-RXN), EC 1.3.1.2
   5,6-dihydrouracil + NADP+ <=> NADPH + H+ + uracil  (system)
   Genes: PP_4037 or PP_4038

4-aminobutanoate degradation V
1. butyryl-CoA dehydrogenase;butanoyl-CoA dehydrogenase (BUTYRYL-COA-DEHYDROGENASE-RXN), EC 1.3.8.1
   crotonyl-CoA + ETF-Reduced => butanoyl-CoA + ETF-Oxidized + H+  (system)
   Genes: PP_3725
   Evidence: PMID 13130521, 13319294, 13130522, 7601336
2. 4-aminobutyrate aminotransferase;gamma-aminobutyrate transaminase;4-aminobutyrate transaminase (GABATRANSAM-RXN), EC 2.6.1.19
   2-oxoglutarate + 4-aminobutanoate <=> L-glutamate + succinate semialdehyde  (system)
   Genes: PP_0214 or PP_4108

succinate fermentation to butanoate
1. butyryl-CoA dehydrogenase;butanoyl-CoA dehydrogenase (BUTYRYL-COA-DEHYDROGENASE-RXN), EC 1.3.8.1
   crotonyl-CoA + ETF-Reduced => butanoyl-CoA + ETF-Oxidized + H+  (system)
   Genes: PP_3725
   Evidence: PMID 13130521, 13319294, 13130522, 7601336
2. succinyl-CoA:acetate CoA-transferase;acetyl:succinate CoA-transferase;succinyl-CoA:CoA transferase (RXN-8807), EC 2.8.3.18
   acetate + succinyl-CoA <=> acetyl-CoA + succinate  (system)
   Genes: PP_0154

phthiocerol biosynthesis
1. C33-phthiodiolenone synthase (RXN-17222)
   behenoyl adenylate + 2 (S)-methylmalonyl-CoA + 3 malonyl-CoA + 5 NADPH + 9 H+ + ACP => AMP + C34-carboxyphthiodiolenone-PpsAE + 5 CO2 + 5 CoA + 5 NADP+ + 2 H2O  (system)
   Genes: PP_1720 or PP_2827

DIBOA-glucoside biosynthesis
1. ;indole-3-glycerol phosphate lyase;indoleglycerol phosphate aldolase;Indole-3-glycerol phosphate lyase (RXN0-2381), EC 4.1.2.8
   (1S,2R)-1-C-(indol-3-yl)glycerol 3-phosphate <=> D-glyceraldehyde 3-phosphate + indole  (system)
   Genes: PP_0082

aliphatic glucosinolate biosynthesis, side chain elongation cycle
1. 2-oxo-6-methylthiohexanoate aminotransferase (RXNQT-4345)
   Amino-Acids-20 + 6-(methylthio)-2-oxohexanoate <=> 2-Oxo-carboxylates + L-dihomomethionine  (system)
   Genes: PP_3511

sulfoquinovose degradation I
1. sulfoquinovose isomerase (RXN-15296), EC 5.3.1.31
   6-sulfo-D-quinovose => 6-deoxy-6-sulfo-D-fructose  (system)
   Genes: PP_1014
   Evidence: PMID 24463506

spermidine biosynthesis III
1. arginine decarboxylase, degradative;arginine decarboxylase, biosynthetic;pyruvoyl-dependent arginine decarboxylase (ARGDECARBOX-RXN), EC 4.1.1.19
   L-arginine + H+ <=> agmatine + CO2  (system)
   Genes: PP_0567 or PP_4140

putrescine biosynthesis I
1. arginine decarboxylase, degradative;arginine decarboxylase, biosynthetic;pyruvoyl-dependent arginine decarboxylase (ARGDECARBOX-RXN), EC 4.1.1.19
   L-arginine + H+ <=> agmatine + CO2  (system)
   Genes: PP_0567 or PP_4140
2. agmatinase (AGMATIN-RXN), EC 3.5.3.11
   agmatine + H2O => putrescine + urea  (system)
   Genes: PP_2196

putrescine biosynthesis IV
1. arginine decarboxylase, degradative;arginine decarboxylase, biosynthetic;pyruvoyl-dependent arginine decarboxylase (ARGDECARBOX-RXN), EC 4.1.1.19
   L-arginine + H+ <=> agmatine + CO2  (system)
   Genes: PP_0567 or PP_4140
2. agmatinase (AGMATIN-RXN), EC 3.5.3.11
   agmatine + H2O => putrescine + urea  (system)
   Genes: PP_2196

arginine dependent acid resistance
1. arginine decarboxylase, degradative;arginine decarboxylase, biosynthetic;pyruvoyl-dependent arginine decarboxylase (ARGDECARBOX-RXN), EC 4.1.1.19
   L-arginine + H+ <=> agmatine + CO2  (system)
   Genes: PP_0567 or PP_4140

L-arginine degradation III (arginine decarboxylase/agmatinase pathway)
1. arginine decarboxylase, degradative;arginine decarboxylase, biosynthetic;pyruvoyl-dependent arginine decarboxylase (ARGDECARBOX-RXN), EC 4.1.1.19
   L-arginine + H+ <=> agmatine + CO2  (system)
   Genes: PP_0567 or PP_4140
2. agmatinase (AGMATIN-RXN), EC 3.5.3.11
   agmatine + H2O => putrescine + urea  (system)
   Genes: PP_2196

3-amino-5-hydroxybenzoate biosynthesis
1. 3,4-dideosy-4-amino-D-arabino-heptulosonate 7-phosphate synthase (RXN-9584)
   1-deoxy-1-imino-D-erythrose 4-phosphate + phosphoenolpyruvate + H2O => 3,4-dideoxy-4-amino-D-arabino-heptulosonate 7-phosphate + phosphate  (system)
   Genes: PP_1866

[2Fe-2S] iron-sulfur cluster biosynthesis
1. cysteine desulfurase;L-cysteine desulfurase (RXN-15881), EC 2.8.1.7
   L-cysteine + -Cys- => L-alanine + 3-disulfanylalanine residue  (system)
   Genes: PP_0842 or PP_2435 or PP_4350

D-arabinose degradation III
1. alpha-ketoglutarate semialdehyde dehydrogenase;2,5-dioxopentanoate dehydrogenase;alpha-ketoglutaric semialdehyde dehydrogenase (25-DIOXOVALERATE-DEHYDROGENASE-RXN), EC 1.2.1.26
   2,5-dioxopentanoate + NADP+ + H2O => 2-oxoglutarate + NADPH + 2 H+  (system)
   Genes: PP_1256 or PP_2694

xylose degradation III
1. alpha-ketoglutarate semialdehyde dehydrogenase;2,5-dioxopentanoate dehydrogenase;alpha-ketoglutaric semialdehyde dehydrogenase (25-DIOXOVALERATE-DEHYDROGENASE-RXN), EC 1.2.1.26
   2,5-dioxopentanoate + NADP+ + H2O => 2-oxoglutarate + NADPH + 2 H+  (system)
   Genes: PP_1256 or PP_2694

heme a biosynthesis
1. heme o synthase;heme O synthase (HEMEOSYN-RXN)
   (2E,6E)-farnesyl diphosphate + ferroheme b + H2O => ferroheme o + diphosphate  (system)
   Genes: PP_0110 or PP_0816

cyanurate degradation
1. biuret hydrolase;biuret amidohydrolase (RXN-8930), EC 3.5.1.84
   biuret + H2O => ammonium + urea-1-carboxylate  (system)
   Genes: PP_2932
2. allophanate hydrolase (ALLOPHANATE-HYDROLASE-RXN), EC 3.5.1.54
   urea-1-carboxylate + 3 H+ + H2O => 2 ammonium + 2 CO2  (system)
   Genes: PP_2922

3,3'-dithiodipropanoate degradation
1. 3-mercaptopropionate dioxygenase (RXN-15364)
   3-mercaptopropanoate + oxygen => 3-sulfinopropionate + H+  (system)
   Genes: PP_3216
   Evidence: PMID 23354747

3,3'-thiodipropanoate degradation
1. 3-mercaptopropionate dioxygenase (RXN-15364)
   3-mercaptopropanoate + oxygen => 3-sulfinopropionate + H+  (system)
   Genes: PP_3216
   Evidence: PMID 23354747
2. acyl-CoA:3-sulfinopropionate CoA-transferase (RXN-15375)
   ACYL-COA + 3-sulfinopropionate => 3-sulfinopropanoyl-CoA + Carboxylates  (system)
   Genes: PP_0159
   Evidence: PMID 23354747

glycolate and glyoxylate degradation III
1. glycolate dehydrogenase;glycolate oxidase (GLYCOLATEDEHYDRO-RXN), EC 1.1.99.14
   an oxidized electron carrier + glycolate => A(H2) + glyoxylate  (system)
   Genes: PP_3745 or PP_3746 or PP_3747 or PP_4737

4-hydroxy-2(1H)-quinolone biosynthesis
1. anthranilate synthase (ANTHRANSYN-RXN), EC 4.1.3.27
   chorismate + L-glutamine <=> anthranilate + L-glutamate + H+ + pyruvate  (system)
   Genes: PP_0417 or PP_0420 or PP_0421

2-heptyl-3-hydroxy-4(1H)-quinolone biosynthesis
1. anthranilate synthase (ANTHRANSYN-RXN), EC 4.1.3.27
   chorismate + L-glutamine <=> anthranilate + L-glutamate + H+ + pyruvate  (system)
   Genes: PP_0417 or PP_0420 or PP_0421

acridone alkaloid biosynthesis
1. anthranilate synthase (ANTHRANSYN-RXN), EC 4.1.3.27
   chorismate + L-glutamine <=> anthranilate + L-glutamate + H+ + pyruvate  (system)
   Genes: PP_0417 or PP_0420 or PP_0421

gondoate biosynthesis (anaerobic)
1. (11Z)-3-oxo-icos-11-enoyl-[acp] synthase (RXN-16629), EC 2.3.1.179, 2.3.1.41
   Malonyl-acyl-carrierprotein- + O-(S-(9Z)-octadecenoylpantetheine-4'-phosphoryl)-L-serine residue + H+ => 11Z-3-oxo-icos-11-enoyl-ACPs + Acyl carrier protein + CO2  (system)
   Genes: PP_2778 or PP_2780
   Evidence: PMID 11566998

nopaline degradation
1. nopaline oxidase (D-NOPALINE-DEHYDROGENASE-RXN)
   an oxidized electron carrier + D-nopaline + H2O => 2-oxoglutarate + L-arginine + A(H2)  (system)
   Genes: PP_4456

myo-, chiro- and scyllo-inositol degradation
1. scyllo-inositol 2-dehydrogenase (NAD+) (RXN-13779), EC 1.1.1.370
   scyllo-inositol + NAD+ <=> scyllo-inosose + NADH + H+  (system)
   Genes: PP_2602
   Evidence: PMID 20133360

stachyose degradation
1. UDP-glucose pyrophosphorylase;UTP-glucose-1-phosphate uridylyltransferase;UTP:glucose-1-phosphate uridylyltransferase;UDP-galactose/glucose pyrophosphorylase;UDP-D-glucose pyrophosphorylase;UTP--glucose-1-phosphate uridylyltransferase;UTPmdashglucose-1-phosphate uridylyltransferase (GLUC1PURIDYLTRANS-RXN), EC 2.7.7.64, 2.7.7.9
   alpha-D-glucopyranose 1-phosphate + H+ + UTP <=> UDP-alpha-D-glucose + diphosphate  (system)
   Genes: PP_3821
   Evidence: PMID 16829585

meso-butanediol biosynthesis II
1. (R,S)-2,3-butanediol dehydrogenase (RXN-11034)
   (R,S)-2,3-butanediol + NAD+ <=> (S)-acetoin + NADH + H+  (system)
   Genes: PP_0552

GDP-D-perosamine biosynthesis
1. GDP-D-mannose dehydratase;GDP-D-mannose 4,6-dehydratase;GDP-mannose 4,6-dehydratase;GDP-alpha-D-mannose 4,6-dehydratase (GDPMANDEHYDRA-RXN), EC 4.2.1.47
   GDP-alpha-D-mannose => GDP-4-dehydro-alpha-D-rhamnose + H2O  (system)
   Genes: PP_1799

GDP-mycosamine biosynthesis
1. GDP-D-mannose dehydratase;GDP-D-mannose 4,6-dehydratase;GDP-mannose 4,6-dehydratase;GDP-alpha-D-mannose 4,6-dehydratase (GDPMANDEHYDRA-RXN), EC 4.2.1.47
   GDP-alpha-D-mannose => GDP-4-dehydro-alpha-D-rhamnose + H2O  (system)
   Genes: PP_1799

GDP-L-colitose biosynthesis
1. GDP-D-mannose dehydratase;GDP-D-mannose 4,6-dehydratase;GDP-mannose 4,6-dehydratase;GDP-alpha-D-mannose 4,6-dehydratase (GDPMANDEHYDRA-RXN), EC 4.2.1.47
   GDP-alpha-D-mannose => GDP-4-dehydro-alpha-D-rhamnose + H2O  (system)
   Genes: PP_1799

GDP-D-rhamnose biosynthesis
1. GDP-D-mannose dehydratase;GDP-D-mannose 4,6-dehydratase;GDP-mannose 4,6-dehydratase;GDP-alpha-D-mannose 4,6-dehydratase (GDPMANDEHYDRA-RXN), EC 4.2.1.47
   GDP-alpha-D-mannose => GDP-4-dehydro-alpha-D-rhamnose + H2O  (system)
   Genes: PP_1799

GDP-L-fucose biosynthesis I (from GDP-D-mannose)
1. GDP-D-mannose dehydratase;GDP-D-mannose 4,6-dehydratase;GDP-mannose 4,6-dehydratase;GDP-alpha-D-mannose 4,6-dehydratase (GDPMANDEHYDRA-RXN), EC 4.2.1.47
   GDP-alpha-D-mannose => GDP-4-dehydro-alpha-D-rhamnose + H2O  (system)
   Genes: PP_1799

formaldehyde oxidation II (glutathione-dependent)
1. S-hydroxymethyl-glutathione dehydrogenase;NAD- and glutathione-dependent formaldehyde dehydrogenase;hydroxymethylglutathione dehydrogenase (RXN-2962), EC 1.1.1.284
   NAD(P)+ + S-(hydroxymethyl)glutathione => S-formylglutathione + NADH-P-OR-NOP + H+  (system)
   Genes: PP_1616
2. S-formylglutathione hydrolase (S-FORMYLGLUTATHIONE-HYDROLASE-RXN), EC 3.1.2.12
   S-formylglutathione + H2O => formate + glutathione + H+  (system)
   Genes: PP_1617

thioredoxin pathway
1. thioredoxin reductase (THIOREDOXIN-REDUCT-NADPH-RXN), EC 1.8.1.9
   NADPH + Ox-Thioredoxin + H+ => NADP+ + Red-Thioredoxin  (system)
   Genes: PP_0786

indolmycin biosynthesis
1. L-tryptophan:pyruvate aminotransferase;tryptophanmdashpyruvate aminotransferase (RXN-10139), EC 2.6.1.99
   pyruvate + L-tryptophan <=> (indol-3-yl)pyruvate + L-alanine  (system)
   Genes: PP_0967
   Evidence: PMID 18394996

indole-3-acetate biosynthesis I
1. L-tryptophan:pyruvate aminotransferase;tryptophanmdashpyruvate aminotransferase (RXN-10139), EC 2.6.1.99
   pyruvate + L-tryptophan <=> (indol-3-yl)pyruvate + L-alanine  (system)
   Genes: PP_0967
   Evidence: PMID 18394996

methanol oxidation to carbon dioxide
1. methanol dehydrogenase (METHANOL-DEHYDROGENASE-RXN), EC 1.1.1.244
   methanol + NAD+ => formaldehyde + NADH + H+  (system)
   Genes: PP_2682 or PP_2803
2. formate dehydrogenase (RXN0-3281), EC 1.1.99.33
   an oxidized electron carrier + formate + H+ => CO2 + A(H2)  (system)
   Genes: PP_0256 or PP_1080 or PP_4596

methanol oxidation to formaldehyde II
1. methanol dehydrogenase (METHANOL-DEHYDROGENASE-RXN), EC 1.1.1.244
   methanol + NAD+ => formaldehyde + NADH + H+  (system)
   Genes: PP_2682 or PP_2803

glycerol degradation I
1. glycerol kinase (GLYCEROL-KIN-RXN), EC 2.7.1.30
   ATP + glycerol <=> ADP + sn-glycerol 3-phosphate + H+  (system)
   Genes: PP_1075

glycine biosynthesis III
1. alanine:glyoxylate aminotransferase;alanine--glyoxylate aminotransferase;serine--pyruvate aminotransferase (ALANINE--GLYOXYLATE-AMINOTRANSFERASE-RXN), EC 2.6.1.44
   glyoxylate + L-alanine <=> glycine + pyruvate  (system)
   Genes: PP_3361 or PP_4154

UTP and CTP dephosphorylation I
1. CTP synthase;CTP synthetase (CTPSYN-RXN), EC 6.3.4.2
   ATP + L-glutamine + UTP + H2O => ADP + CTP + L-glutamate + 2 H+ + phosphate  (system)
   Genes: PP_1610

UTP and CTP dephosphorylation II
1. CTP synthase;CTP synthetase (CTPSYN-RXN), EC 6.3.4.2
   ATP + L-glutamine + UTP + H2O => ADP + CTP + L-glutamate + 2 H+ + phosphate  (system)
   Genes: PP_1610

biotin biosynthesis from 8-amino-7-oxononanoate I
1. dethiobiotin synthetase (DETHIOBIOTIN-SYN-RXN), EC 6.3.3.3
   ATP + CO2 + 7,8-diaminopelargonate => ADP + dethiobiotin + 3 H+ + phosphate  (system)
   Genes: PP_0366
2. biotin synthase (2.8.1.6-RXN), EC 2.8.1.6
   dethiobiotin + 2 Reduced-2Fe-2S-Ferredoxins + 2 S-adenosyl-L-methionine + S-sulfanyl-[sulfur acceptor] => biotin + 2 5'-deoxyadenosine + 2 L-methionine + 2 Oxidized-2Fe-2S-Ferredoxins + Unsulfurated-Sulfur-Acceptors  (system)
   Genes: PP_0362

CMP-legionaminate biosynthesis I
1. L-glutaminemdashD-fructose-6-phosphate aminotransferase;glutamine:fructose-6-phosphate amidotransferase;D-glucosamine-6-phosphate synthase;glucosamine:fructose-6-phosphate aminotransferase;glucosamine-fructose-6-phosphate aminotransferase (L-GLN-FRUCT-6-P-AMINOTRANS-RXN), EC 2.6.1.16
   beta-D-fructofuranose 6-phosphate + L-glutamine <=> D-Glucosamine phosphate + L-glutamate  (system)
   Genes: PP_5409
2. phosphoglucosamine mutase (5.4.2.10-RXN), EC 5.4.2.10
   D-Glucosamine phosphate <=> D-glucosamine 1-phosphate  (system)
   Genes: PP_4716

carbon tetrachloride degradation II
1. NADP-dependent formate dehydrogenase (FORMATE-DEHYDROGENASE-NADP+-RXN), EC 1.2.1.43
   formate + NADP+ <=> CO2 + NADPH  (system)
   Genes: PP_2185

pyrimidine ribonucleosides salvage II
1. uridine nucleosidase;uridine ribohydrolase (URIDINE-NUCLEOSIDASE-RXN), EC 3.2.2.3
   uridine + H2O => D-Ribose + uracil  (system)
   Genes: PP_2460

L-carnitine degradation III
1. carnitine monooxygenase (RXN-5921)
   L-carnitine + NADH-P-OR-NOP + oxygen + H+ => L-malic semialdehyde + NAD(P)+ + trimethylamine + H2O  (system)
   Genes: PP_5373

chitin derivatives degradation
1. glucosamine kinase (GLUCOSAMINE-KINASE-RXN), EC 2.7.1.8
   ATP + GLUM => ADP + D-Glucosamine phosphate + H+  (system)
   Genes: PP_1011

UDP-alpha-D-glucuronate biosynthesis (from UDP-glucose)
1. UDP-glucose 6-dehydrogenase;UDP-glucose dehydrogenase (UGD-RXN), EC 1.1.1.22
   UDP-alpha-D-glucose + 2 NAD+ + H2O => 2 NADH + 3 H+ + UDP-alpha-D-glucuronate  (system)
   Genes: PP_2926

sulfoacetaldehyde degradation III
1. sulfoacetaldehyde reductase (RXN-12148), EC 1.1.1.313
   NADPH + H+ + sulfoacetaldehyde => isethionate + NADP+  (system)
   Genes: PP_4862

heme degradation II
1. heme oxygenase (RXN-17523), EC 1.14.15.20
   3 oxygen + ferroheme b + 8 H+ + 6 Reduced-ferredoxins => biliverdin-IX-alpha + carbon monoxide + Fe2+ + 6 Oxidized-ferredoxins + 3 H2O  (system)
   Genes: PP_2582

phycoerythrobilin biosynthesis I
1. heme oxygenase (RXN-17523), EC 1.14.15.20
   3 oxygen + ferroheme b + 8 H+ + 6 Reduced-ferredoxins => biliverdin-IX-alpha + carbon monoxide + Fe2+ + 6 Oxidized-ferredoxins + 3 H2O  (system)
   Genes: PP_2582

phycourobilin biosynthesis
1. heme oxygenase (RXN-17523), EC 1.14.15.20
   3 oxygen + ferroheme b + 8 H+ + 6 Reduced-ferredoxins => biliverdin-IX-alpha + carbon monoxide + Fe2+ + 6 Oxidized-ferredoxins + 3 H2O  (system)
   Genes: PP_2582

phycoerythrobilin biosynthesis II
1. heme oxygenase (RXN-17523), EC 1.14.15.20
   3 oxygen + ferroheme b + 8 H+ + 6 Reduced-ferredoxins => biliverdin-IX-alpha + carbon monoxide + Fe2+ + 6 Oxidized-ferredoxins + 3 H2O  (system)
   Genes: PP_2582

phycocyanobilin biosynthesis
1. heme oxygenase (RXN-17523), EC 1.14.15.20
   3 oxygen + ferroheme b + 8 H+ + 6 Reduced-ferredoxins => biliverdin-IX-alpha + carbon monoxide + Fe2+ + 6 Oxidized-ferredoxins + 3 H2O  (system)
   Genes: PP_2582

phycoviolobilin biosynthesis
1. heme oxygenase (RXN-17523), EC 1.14.15.20
   3 oxygen + ferroheme b + 8 H+ + 6 Reduced-ferredoxins => biliverdin-IX-alpha + carbon monoxide + Fe2+ + 6 Oxidized-ferredoxins + 3 H2O  (system)
   Genes: PP_2582

phytochromobilin biosynthesis
1. heme oxygenase (RXN-17523), EC 1.14.15.20
   3 oxygen + ferroheme b + 8 H+ + 6 Reduced-ferredoxins => biliverdin-IX-alpha + carbon monoxide + Fe2+ + 6 Oxidized-ferredoxins + 3 H2O  (system)
   Genes: PP_2582

4-aminobutanoate degradation II
1. 4-aminobutyrate aminotransferase;gamma-aminobutyrate transaminase;4-aminobutyrate transaminase (GABATRANSAM-RXN), EC 2.6.1.19
   2-oxoglutarate + 4-aminobutanoate <=> L-glutamate + succinate semialdehyde  (system)
   Genes: PP_0214 or PP_4108
2. succinate semialdehyde dehydrogenase;succinate-semialdehyde dehydrogenase (NADP+);NADP+-dependent succinate-semialdehyde dehydrogenase (SUCCSEMIALDDEHYDROG-RXN), EC 1.2.1.79
   NADP+ + succinate semialdehyde + H2O => NADPH + 2 H+ + succinate  (system)
   Genes: PP_2488 or PP_4422

6-methylpretetramide biosynthesis
1. tetracycline nonaketamide B/C rings cyclase/dehydratase (RXN-17984)
   6-[2-(6-carbamoyl-3,5-dioxohexanoyl)-3-hydroxyphenyl]-3,5-dioxohexanoyl-[OxyC acyl-carrier protein] => OxyC-tricyclic + 2 H2O  (system)
   Genes: PP_3207

cardiolipin biosynthesis II
1. phosphatidylglycerophosphate synthase;phosphatidylglycerolphosphate synthase;CDP-diacylglycerol--glycerol-3-phosphate 3-phosphatidyltransferase;CDP-diacylglycerol glycerol-3-phosphate 3-phosphatidyltransferase (PHOSPHAGLYPSYN-RXN), EC 2.7.8.5
   CDP-DAG + sn-glycerol 3-phosphate => CMP + 1-(3-sn-phosphatidyl)-sn-glycerol 3-phosphate + H+  (system)
   Genes: PP_4097
2. phosphatidylglycerolphosphate phosphatase;phosphatidylglycerophosphatase (PGPPHOSPHA-RXN), EC 3.1.3.27
   1-(3-sn-phosphatidyl)-sn-glycerol 3-phosphate + H2O => L-1-PHOSPHATIDYL-GLYCEROL + phosphate  (system)
   Genes: PP_0520

phosphatidylglycerol biosynthesis I (plastidic)
1. phosphatidylglycerophosphate synthase;phosphatidylglycerolphosphate synthase;CDP-diacylglycerol--glycerol-3-phosphate 3-phosphatidyltransferase;CDP-diacylglycerol glycerol-3-phosphate 3-phosphatidyltransferase (PHOSPHAGLYPSYN-RXN), EC 2.7.8.5
   CDP-DAG + sn-glycerol 3-phosphate => CMP + 1-(3-sn-phosphatidyl)-sn-glycerol 3-phosphate + H+  (system)
   Genes: PP_4097
2. phosphatidylglycerolphosphate phosphatase;phosphatidylglycerophosphatase (PGPPHOSPHA-RXN), EC 3.1.3.27
   1-(3-sn-phosphatidyl)-sn-glycerol 3-phosphate + H2O => L-1-PHOSPHATIDYL-GLYCEROL + phosphate  (system)
   Genes: PP_0520

phosphatidylglycerol biosynthesis II (non-plastidic)
1. phosphatidylglycerophosphate synthase;phosphatidylglycerolphosphate synthase;CDP-diacylglycerol--glycerol-3-phosphate 3-phosphatidyltransferase;CDP-diacylglycerol glycerol-3-phosphate 3-phosphatidyltransferase (PHOSPHAGLYPSYN-RXN), EC 2.7.8.5
   CDP-DAG + sn-glycerol 3-phosphate => CMP + 1-(3-sn-phosphatidyl)-sn-glycerol 3-phosphate + H+  (system)
   Genes: PP_4097
2. phosphatidylglycerolphosphate phosphatase;phosphatidylglycerophosphatase (PGPPHOSPHA-RXN), EC 3.1.3.27
   1-(3-sn-phosphatidyl)-sn-glycerol 3-phosphate + H2O => L-1-PHOSPHATIDYL-GLYCEROL + phosphate  (system)
   Genes: PP_0520

ornithine lipid biosynthesis
1. L-ornithine N 3-hydroxy acyltransferase (RXN-12431)
   L-ornithine + (R)-3-Hydroxyacyl-[acyl-carrier protein] => Acyl carrier protein + LYSO-ORNITHINE-LIPIDS + H+  (system)
   Genes: PP_0924

phosalacine biosynthesis
1. demethyl-phosphinothricin N-acetyltransferase (RXN-10837), EC 2.3.1.183
   acetyl-CoA + demethyl-L-phosphinothricin => CoA + N-acetyldemethyl-L-phosphinothricin + H+  (system)
   Genes: PP_1924
   Evidence: PMID 19516340

phosphinothricin tripeptide biosynthesis
1. demethyl-phosphinothricin N-acetyltransferase (RXN-10837), EC 2.3.1.183
   acetyl-CoA + demethyl-L-phosphinothricin => CoA + N-acetyldemethyl-L-phosphinothricin + H+  (system)
   Genes: PP_1924
   Evidence: PMID 19516340

choline-O-sulfate degradation
1. choline sulfatase (CHOLINE-SULFATASE-RXN), EC 3.1.6.6
   choline sulfate + H2O => choline + H+ + sulfate  (system)
   Genes: PP_0077

pyrimidine deoxyribonucleotides dephosphorylation
1. deoxyuridine 5'-triphosphate nucleotidohydrolase;dUTPase;dUTP pyrophosphohydrolase;deoxyuridine triphosphatase;dUTP diphosphatase (DUTP-PYROP-RXN), EC 3.6.1.23, 3.6.1.9
   dUTP + H2O => dUMP + diphosphate + H+  (system)
   Genes: PP_5286

penicillin G and penicillin V biosynthesis
1. phenylacetyl-CoA ligase;phenylacetate-CoA ligase (RXN-10819), EC 6.2.1.30
   ATP + CoA + phenylacetate => AMP + phenylacetyl-CoA + diphosphate  (system)
   Genes: PP_3279

phenylacetate degradation II (anaerobic)
1. phenylacetyl-CoA ligase;phenylacetate-CoA ligase (RXN-10819), EC 6.2.1.30
   ATP + CoA + phenylacetate => AMP + phenylacetyl-CoA + diphosphate  (system)
   Genes: PP_3279

4-nitrobenzoate degradation
1. 4-nitrobenzoate reductase (R364-RXN)
   4-nitrobenzoate + 2 NADH-P-OR-NOP + 2 H+ => 4-hydroxylaminobenzoate + 2 NAD(P)+ + H2O  (system)
   Genes: PP_3657

L-threonine degradation V
1. L-threonine deaminase (THREDEHYD-RXN), EC 4.3.1.19
   L-threonine => 2-oxobutanoate + ammonium  (system)
   Genes: PP_2930
2. 2-oxobutanoate dehydrogenase (RXN-7790)
   2-oxobutanoate + CoA + NAD+ => CO2 + NADH + propanoyl-CoA  (system)
   Genes: PP_4187
   Evidence: PMID 3718468

ferrichrome biosynthesis
1. N-hydroxyornithine acetyltransferase;N-hydroxyornithine: acetyl CoA N-transacetylase (RXN-11130)
   acetyl-CoA + N5-hydroxy-L-ornithine => CoA + N5-acetyl-N5-hydroxy-L-ornithine  (system)
   Genes: PP_4245
   Evidence: PMID 16585778

superpathway of L-aspartate and L-asparagine biosynthesis
1. L-asparaginase (ASPARAGHYD-RXN), EC 3.5.1.38, 3.5.1.1
   L-asparagine + H2O => ammonium + L-aspartate  (system)
   Genes: PP_0495 or PP_1160 or PP_2453

L-asparagine degradation III (mammalian)
1. L-asparaginase (ASPARAGHYD-RXN), EC 3.5.1.38, 3.5.1.1
   L-asparagine + H2O => ammonium + L-aspartate  (system)
   Genes: PP_0495 or PP_1160 or PP_2453

L-asparagine degradation I
1. L-asparaginase (ASPARAGHYD-RXN), EC 3.5.1.38, 3.5.1.1
   L-asparagine + H2O => ammonium + L-aspartate  (system)
   Genes: PP_0495 or PP_1160 or PP_2453

superpathway of (Kdo)2-lipid A biosynthesis
1. palmitoleoyl acyltransferase (PALMITOTRANS-RXN), EC 2.3.1.242
   alpha-Kdo-(2->4)-alpha-Kdo-(2->6)-lipid IVA + O-(S-9Z-hexadecenoylpantetheine-4'-phosphoryl)-L-serine residue => Acyl carrier protein + Kdo2-(palmitoleoyl)-lipid IVA  (system)
   Genes: PP_0063
2. lauroyl acyltransferase (LAUROYLACYLTRAN-RXN), EC 2.3.1.241
   Dodecanoyl-ACP + alpha-Kdo-(2->4)-alpha-Kdo-(2->6)-lipid IVA => Acyl carrier protein + alpha-Kdo-(2->4)-alpha-Kdo-(2->6)-(lauroyl)-lipid IVA  (system)
   Genes: PP_1735

methylthiopropanoate degradation I (cleavage)
1. 3-methylmercaptopropionyl-CoA ligase (RXN-12571), EC 6.2.1.44
   ATP + CoA + 3-(methylthio)propanoate => AMP + 3-(methylthio)propionyl-CoA + diphosphate  (system)
   Genes: PP_0763
   Evidence: PMID 21562561
2. 3-methylmercaptopropionyl-CoA dehydrogenase (RXN-12572)
   3-(methylthio)propionyl-CoA + FAD + H+ => 3-(methylthio)acryloyl-CoA + FADH2  (system)
   Genes: PP_0368 or PP_0370 or PP_2048 or PP_3354 or PP_3554 or PP_4948
   Evidence: PMID 21562561

dTDP-D-ravidosamine and dTDP-4-acetyl-D-ravidosamine biosynthesis
1. glucose-1-phosphate thymidylyltransferase;dTDP-glucose pyrophosphorylase (DTDPGLUCOSEPP-RXN), EC 2.7.7.24
   alpha-D-glucopyranose 1-phosphate + H+ + dTTP <=> dTDP-alpha-D-glucose + diphosphate  (system)
   Genes: PP_1783
2. dTDP-glucose 4,6-dehydratase;dTDP-glucose-4,6-dehydratase;dTDP-D-glucose 4,6-dehydratase (DTDPGLUCDEHYDRAT-RXN), EC 4.2.1.46
   dTDP-alpha-D-glucose => dTDP-4-dehydro-6-deoxy-alpha-D-glucopyranose + H2O  (system)
   Genes: PP_1785

dTDP-beta-L-digitoxose biosynthesis
1. glucose-1-phosphate thymidylyltransferase;dTDP-glucose pyrophosphorylase (DTDPGLUCOSEPP-RXN), EC 2.7.7.24
   alpha-D-glucopyranose 1-phosphate + H+ + dTTP <=> dTDP-alpha-D-glucose + diphosphate  (system)
   Genes: PP_1783
2. dTDP-glucose 4,6-dehydratase;dTDP-glucose-4,6-dehydratase;dTDP-D-glucose 4,6-dehydratase (DTDPGLUCDEHYDRAT-RXN), EC 4.2.1.46
   dTDP-alpha-D-glucose => dTDP-4-dehydro-6-deoxy-alpha-D-glucopyranose + H2O  (system)
   Genes: PP_1785

dTDP-D-forosamine biosynthesis
1. glucose-1-phosphate thymidylyltransferase;dTDP-glucose pyrophosphorylase (DTDPGLUCOSEPP-RXN), EC 2.7.7.24
   alpha-D-glucopyranose 1-phosphate + H+ + dTTP <=> dTDP-alpha-D-glucose + diphosphate  (system)
   Genes: PP_1783
2. dTDP-glucose 4,6-dehydratase;dTDP-glucose-4,6-dehydratase;dTDP-D-glucose 4,6-dehydratase (DTDPGLUCDEHYDRAT-RXN), EC 4.2.1.46
   dTDP-alpha-D-glucose => dTDP-4-dehydro-6-deoxy-alpha-D-glucopyranose + H2O  (system)
   Genes: PP_1785

dTDP-D-olivose, dTDP-D-oliose and dTDP-D-mycarose biosynthesis
1. glucose-1-phosphate thymidylyltransferase;dTDP-glucose pyrophosphorylase (DTDPGLUCOSEPP-RXN), EC 2.7.7.24
   alpha-D-glucopyranose 1-phosphate + H+ + dTTP <=> dTDP-alpha-D-glucose + diphosphate  (system)
   Genes: PP_1783
2. dTDP-glucose 4,6-dehydratase;dTDP-glucose-4,6-dehydratase;dTDP-D-glucose 4,6-dehydratase (DTDPGLUCDEHYDRAT-RXN), EC 4.2.1.46
   dTDP-alpha-D-glucose => dTDP-4-dehydro-6-deoxy-alpha-D-glucopyranose + H2O  (system)
   Genes: PP_1785

dTDP-L-olivose biosynthesis
1. glucose-1-phosphate thymidylyltransferase;dTDP-glucose pyrophosphorylase (DTDPGLUCOSEPP-RXN), EC 2.7.7.24
   alpha-D-glucopyranose 1-phosphate + H+ + dTTP <=> dTDP-alpha-D-glucose + diphosphate  (system)
   Genes: PP_1783
2. dTDP-glucose 4,6-dehydratase;dTDP-glucose-4,6-dehydratase;dTDP-D-glucose 4,6-dehydratase (DTDPGLUCDEHYDRAT-RXN), EC 4.2.1.46
   dTDP-alpha-D-glucose => dTDP-4-dehydro-6-deoxy-alpha-D-glucopyranose + H2O  (system)
   Genes: PP_1785

dTDP-L-megosamine biosynthesis
1. glucose-1-phosphate thymidylyltransferase;dTDP-glucose pyrophosphorylase (DTDPGLUCOSEPP-RXN), EC 2.7.7.24
   alpha-D-glucopyranose 1-phosphate + H+ + dTTP <=> dTDP-alpha-D-glucose + diphosphate  (system)
   Genes: PP_1783
2. dTDP-glucose 4,6-dehydratase;dTDP-glucose-4,6-dehydratase;dTDP-D-glucose 4,6-dehydratase (DTDPGLUCDEHYDRAT-RXN), EC 4.2.1.46
   dTDP-alpha-D-glucose => dTDP-4-dehydro-6-deoxy-alpha-D-glucopyranose + H2O  (system)
   Genes: PP_1785

dTDP-beta-L-4-epi-vancosamine biosynthesis
1. glucose-1-phosphate thymidylyltransferase;dTDP-glucose pyrophosphorylase (DTDPGLUCOSEPP-RXN), EC 2.7.7.24
   alpha-D-glucopyranose 1-phosphate + H+ + dTTP <=> dTDP-alpha-D-glucose + diphosphate  (system)
   Genes: PP_1783
2. dTDP-glucose 4,6-dehydratase;dTDP-glucose-4,6-dehydratase;dTDP-D-glucose 4,6-dehydratase (DTDPGLUCDEHYDRAT-RXN), EC 4.2.1.46
   dTDP-alpha-D-glucose => dTDP-4-dehydro-6-deoxy-alpha-D-glucopyranose + H2O  (system)
   Genes: PP_1785